One subsystem of PV4_base (Unsaif/metabolic_modelling_advancements), a genome-scale metabolic model of an organism or community that the file does not name: 8 reactions and 11 genes.
The model file names no subsystems; reactions are grouped by the subsystem or pathway that their identifiers have in BiGG, VMH, KEGG or MetaCyc, so a group may be only a fragment of its pathway.

- ATP + (R)-Glycerate → D-Glycerate 2-phosphate + ADP + H+ in the cytosol. Glycerate kinase (EC 2.7.1.31), encoded by WP_011866331.1.
- 3-Phospho-D-glycerate + Nicotinamide adenine dinucleotide → 3-Phosphohydroxypyruvate + H+ + Nicotinamide adenine dinucleotide - reduced in the cytosol. Phosphoglycerate dehydrogenase (EC 1.1.1.95), encoded by WP_011866992.1.
- 3-Phosphohydroxypyruvate + L-Glutamate → 2-Oxoglutarate + O-Phospho-L-serine in the cytosol. Phosphoserine transaminase (EC 2.6.1.52), encoded by WP_011865748.1.
- H2O + O-Phospho-L-serine → Phosphate + L-Serine in the cytosol. Phosphoserine phosphatase (L-serine) (EC 3.1.3.3), encoded by WP_011863937.1 or WP_011866607.1.
- L-Serine + 5,6,7,8-Tetrahydrofolate ⇌ Glycine + H2O + 5,10-Methylenetetrahydrofolate in the cytosol. Glycine hydroxymethyltransferase, reversible (EC 2.1.2.1), encoded by WP_011864987.1.
- Acetyl-CoA + Glycine ⇌ L-2-Amino-3-oxobutanoate + Coenzyme A in the cytosol. Glycine C-acetyltransferase (EC 2.3.1.37), encoded by WP_011867503.1.
- L-Serine → Ammonium + Pyruvate in the cytosol. L-serine deaminase (EC 4.3.1.19), encoded by WP_011864099.1 or WP_011864546.1 or WP_011865424.1.
- Nicotinamide adenine dinucleotide + L-Threonine → L-2-Amino-3-oxobutanoate + H+ + Nicotinamide adenine dinucleotide - reduced in the cytosol. L-threonine dehydrogenase (EC 1.1.1.103), encoded by WP_011867504.1.

Subsystem: Glycine and Serine Metabolism